A KEGG organism pathway
Organism: Stieleria magnilauensis (Prokaryotes > Bacteria > Planctomycetota > Stieleria)
Projected from a reference pathway through KEGG orthologs, so not all of it need apply to this organism.
Only part of this genome's gene assignments is listed here. (part 2 of 2)

## Further reactions
  Glycolate <=> Glyoxylate. Glycolate + Oxygen <=> Glyoxylate + Hydrogen peroxide (R00475, EC 1.1.3.15). Catalysed by glycolate dehydrogenase FAD-linked subunit: TBK1r_61840; glycolate dehydrogenase FAD-binding subunit: TBK1r_61850; glycolate dehydrogenase iron-sulfur subunit: lutA_2 (TBK1r_61860).
  Glycolate <=> Glyoxylate. Glycolate + Acceptor <=> Glyoxylate + Reduced acceptor (R00476, EC 1.1.99.14). Catalysed by glycolate dehydrogenase FAD-linked subunit: TBK1r_61840; glycolate dehydrogenase FAD-binding subunit: TBK1r_61850; glycolate dehydrogenase iron-sulfur subunit: lutA_2.
  Pyruvate <=> Phosphoenolpyruvate. ATP + Pyruvate <=> ADP + Phosphoenolpyruvate (R00200, EC 2.7.1.40). Catalysed by pyruvate kinase: pyk_1 (TBK1r_31380), pyk_2 (TBK1r_71340).
  Pyruvate <=> Acetyl-CoA. Pyruvate + CoA + NAD+ <=> Acetyl-CoA + CO2 + NADH + H+ (R00209, EC 1.2.1.104). Catalysed by pyruvate dehydrogenase E1 component: aceE (TBK1r_09580); dihydrolipoyl dehydrogenase: lpdA (TBK1r_29560), lpd (TBK1r_36260); pyruvate dehydrogenase E2 component (dihydrolipoyllysine-residue acetyltransferase): pdhC (TBK1r_09590).
  Pyruvate + Succinate semialdehyde <=> 2,4-Dihydroxyhept-2-enedioate. Succinate semialdehyde + Pyruvate <=> 2,4-Dihydroxyhept-2-enedioate (R01647, EC 4.1.2.52). Catalysed by 4-hydroxy-2-oxoheptanedioate aldolase: garL (TBK1r_25680).
  Succinate semialdehyde <=> Succinate. Succinate semialdehyde + NAD+ + H2O <=> Succinate + NADH + H+ (R00713, EC 1.2.1.16). Catalysed by succinate-semialdehyde dehydrogenase / glutarate-semialdehyde dehydrogenase: gabD1.
  Succinate semialdehyde <=> Succinate. Succinate semialdehyde + NADP+ + H2O <=> Succinate + NADPH + H+ (R00714, EC 1.2.1.16, 1.2.1.79). Catalysed by succinate-semialdehyde dehydrogenase / glutarate-semialdehyde dehydrogenase: gabD1.
  3-Methyl-cis,cis-hexadienedioate <=> 3-Methylmuconolactone (R09229, EC 5.5.1.1). Catalysed by muconate cycloisomerase: catB.
  L-Glutamate <=> L-Glutamine. 2 L-Glutamate + NADP+ <=> L-Glutamine + 2-Oxoglutarate + NADPH + H+ (R00114, EC 1.4.1.13). Catalysed by glutamate synthase (NADPH) large chain: gltB_2; glutamate synthase (NADPH) small chain: gltB_1, gltD, preT.
  L-Glutamate <=> 2-Oxoglutarate. L-Glutamate + NAD+ + H2O <=> 2-Oxoglutarate + Ammonia + NADH + H+ (R00243, EC 1.4.1.3). Catalysed by glutamate dehydrogenase (NAD(P)+): gdhA_1, gdhA_3, gdhA_4.
  2-Oxoglutarate <=> Succinyl-CoA. 2-Oxoglutarate + CoA + NAD+ <=> Succinyl-CoA + CO2 + NADH + H+ (R08549, EC 1.2.1.105). Catalysed by 2-oxoglutarate dehydrogenase E1 component: sucA (TBK1r_57850); dihydrolipoyl dehydrogenase: lpdA, lpd; 2-oxoglutarate dehydrogenase E2 component (dihydrolipoamide succinyltransferase): sucB (TBK1r_77520).
  L-Glutamate <=> 4-Aminobutanoate. L-Glutamate <=> 4-Aminobutanoate + CO2 (R00261, EC 4.1.1.15). Catalysed by glutamate decarboxylase: gadB (TBK1r_47970).
  L-Glutamate <=> L-Glutamyl-tRNA(Glu). tRNA(Glu) + L-Glutamate + ATP <=> L-Glutamyl-tRNA(Glu) + Diphosphate + AMP (R05578, EC 6.1.1.17). Catalysed by glutamyl-tRNA synthetase: gltX_1 (TBK1r_15070), gltX_2 (TBK1r_76530).
  L-Glutamyl-tRNA(Glu) <=> (S)-4-Amino-5-oxopentanoate. L-Glutamyl-tRNA(Glu) + NADPH + H+ <=> (S)-4-Amino-5-oxopentanoate + tRNA(Glu) + NADP+ (R04109, EC 1.2.1.70). Catalysed by glutamyl-tRNA reductase: hemA (TBK1r_79740).
  (S)-4-Amino-5-oxopentanoate <=> 5-Aminolevulinate. 5-Aminolevulinate <=> (S)-4-Amino-5-oxopentanoate (R02272, EC 5.4.3.8). Catalysed by glutamate-1-semialdehyde 2,1-aminomutase: hemL (TBK1r_17960).
  5-Aminolevulinate <=> Porphobilinogen. 2 5-Aminolevulinate <=> Porphobilinogen + 2 H2O (R00036, EC 4.2.1.24). Catalysed by porphobilinogen synthase: hemB (TBK1r_21780).
  Porphobilinogen <=> Hydroxymethylbilane. 4 Porphobilinogen + H2O <=> Hydroxymethylbilane + 4 Ammonia (R00084, EC 2.5.1.61). Catalysed by hydroxymethylbilane synthase: hemC (TBK1r_52610).
  Hydroxymethylbilane <=> Uroporphyrinogen III. Hydroxymethylbilane <=> Uroporphyrinogen III + H2O (R03165, EC 4.2.1.75). Catalysed by uroporphyrinogen III methyltransferase / synthase: nasF (TBK1r_78160).
  Uroporphyrinogen III <=> Precorrin 2. 2 S-Adenosyl-L-methionine + Uroporphyrinogen III <=> 2 S-Adenosyl-L-homocysteine + Precorrin 2 (R03194, EC 2.1.1.107). Catalysed by uroporphyrinogen III methyltransferase / synthase: nasF.
  3-Phospho-D-glycerate <=> 3-Phosphonooxypyruvate. 3-Phospho-D-glycerate + NAD+ <=> 3-Phosphonooxypyruvate + NADH + H+ (R01513, EC 1.1.1.95). Catalysed by D-3-phosphoglycerate dehydrogenase / 2-oxoglutarate reductase: serA (TBK1r_69560).
  D-Fructose 6-phosphate <=> D-Fructose 1,6-bisphosphate. Diphosphate + D-Fructose 6-phosphate <=> Orthophosphate + D-Fructose 1,6-bisphosphate (R00764, EC 2.7.1.90). Catalysed by diphosphate-dependent phosphofructokinase: pfp_1 (TBK1r_02120); ATP-dependent phosphofructokinase / diphosphate-dependent phosphofructokinase: pfp_2, pfkA1.
  D-Ribose 5-phosphate <=> 5-Phospho-alpha-D-ribose 1-diphosphate. ATP + D-Ribose 5-phosphate <=> AMP + 5-Phospho-alpha-D-ribose 1-diphosphate (R01049, EC 2.7.6.1). Catalysed by ribose-phosphate pyrophosphokinase: prs (TBK1r_29110).
  Glutaconyl-1-CoA <=> Crotonoyl-CoA. Glutaconyl-1-CoA <=> Crotonoyl-CoA + CO2 (R03028, EC 1.3.8.6, 7.2.4.5). Catalysed by carboxybiotin decarboxylase: gcdB_1 (TBK1r_00820), gcdB_2 (TBK1r_34360); glutaconyl-CoA/methylmalonyl-CoA decarboxylase subunit gamma: gcdC (TBK1r_34380).
  L-Serine <=> O-Acetyl-L-serine. L-Serine + Acetyl-CoA <=> O-Acetyl-L-serine + CoA (R00586, EC 2.3.1.30). Catalysed by serine O-acetyltransferase: cysE (TBK1r_33560).
  Hydrogen sulfide + O-Acetyl-L-serine <=> Acetate + L-Cysteine. O-Acetyl-L-serine + Hydrogen sulfide <=> L-Cysteine + Acetate (R00897, EC 2.5.1.47). Catalysed by cysteine synthase: cysK1 (TBK1r_04410).
  L-Serine <=> 5,10-Methylenetetrahydromethanopterin. L-Serine + 5,6,7,8-Tetrahydromethanopterin <=> 5,10-Methylenetetrahydromethanopterin + Glycine + H2O (R09099, EC 2.1.2.1). Catalysed by glycine hydroxymethyltransferase: glyA.
  5,10-Methylenetetrahydromethanopterin <=> 5,10-Methenyltetrahydromethanopterin. 5,10-Methylenetetrahydromethanopterin + NADP+ <=> 5,10-Methenyltetrahydromethanopterin + NADPH (R08059, EC 1.5.1.-). Catalysed by methylenetetrahydrofolate/methylenetetrahydromethanopterin dehydrogenase (NADP+): mtdA.
  2-Phospho-D-glycerate <=> 3-Phospho-D-glycerate (R01518, EC 5.4.2.12). Catalysed by 2,3-bisphosphoglycerate-independent phosphoglycerate mutase: gpmI (TBK1r_07890).
  alpha-D-Glucose 6-phosphate <=> beta-D-Fructose 6-phosphate (R02740, EC 5.3.1.9). Catalysed by glucose-6-phosphate isomerase: pgi_2.
  3,4-Dihydroxybenzoate <=> 3-Carboxy-cis,cis-muconate. 3,4-Dihydroxybenzoate + Oxygen <=> 3-Carboxy-cis,cis-muconate (R01631, EC 1.13.11.3). Catalysed by protocatechuate 3,4-dioxygenase, beta subunit: pcaH (TBK1r_12250).
  Formylmethanofuran <=> Formate. Formylmethanofuran + H2O <=> Formate + Methanofuran (R08060, EC 1.2.7.12). Catalysed by formylmethanofuran dehydrogenase subunit A: fhcA; formylmethanofuran dehydrogenase subunit C: fhcC.
  Formaldehyde <=> 5,10-Methylenetetrahydromethanopterin. 5,6,7,8-Tetrahydromethanopterin + Formaldehyde <=> 5,10-Methylenetetrahydromethanopterin + H2O (R08058, EC 4.2.1.147). Catalysed by 5,6,7,8-tetrahydromethanopterin hydro-lyase: fae_1 (TBK1r_05280), fae_2 (TBK1r_36230).
  2-Dehydro-3-deoxy-D-gluconate <=> (4S)-4,6-Dihydroxy-2,5-dioxohexanoate. 2-Dehydro-3-deoxy-D-gluconate + NAD+ <=> (4S)-4,6-Dihydroxy-2,5-dioxohexanoate + NADH + H+ (R01542, EC 1.1.1.127). Catalysed by 2-dehydro-3-deoxy-D-gluconate 5-dehydrogenase: kduD (TBK1r_26190).
  L-Aspartate 4-semialdehyde <=> (2S,4S)-4-Hydroxy-2,3,4,5-tetrahydrodipicolinate. L-Aspartate 4-semialdehyde + Pyruvate <=> (2S,4S)-4-Hydroxy-2,3,4,5-tetrahydrodipicolinate + H2O (R10147, EC 4.3.3.7). Catalysed by 4-hydroxy-tetrahydrodipicolinate synthase: dapA_1 (TBK1r_12380), yagE (TBK1r_29510), dapA_3 (TBK1r_58150).
  3-Hydroxypimeloyl-CoA <=> 3-Oxopimeloyl-CoA. 3-Hydroxypimeloyl-CoA + NAD+ <=> 3-Oxopimeloyl-CoA + NADH + H+ (R05305, EC 1.1.1.35). Catalysed by 3-hydroxyacyl-CoA dehydrogenase / enoyl-CoA hydratase / 3-hydroxybutyryl-CoA epimerase: fadJ; 3-hydroxyacyl-CoA dehydrogenase / enoyl-CoA hydratase / 3-hydroxybutyryl-CoA epimerase / enoyl-CoA isomerase: fadB.
  3-Oxopimeloyl-CoA <=> Glutaryl-CoA. 3-Oxopimeloyl-CoA + CoA <=> Glutaryl-CoA + Acetyl-CoA (R05586, EC 2.3.1.16). Catalysed by acetyl-CoA acyltransferase: phbA.
  Ammonia <=> L-Glutamine. ATP + L-Glutamate + Ammonia <=> ADP + Orthophosphate + L-Glutamine (R00253, EC 6.3.1.2). Catalysed by glutamine synthetase: TBK1r_37460, glnII (TBK1r_77940).
  O-Succinyl-L-homoserine + Hydrogen sulfide <=> L-Homocysteine + Succinate (R01288, EC 2.5.1.48). Catalysed by cystathionine gamma-synthase: metC_2 (TBK1r_75610).
  UDP-glucose <=> UDP-glucuronate. UDP-glucose + H2O + 2 NAD+ <=> UDP-glucuronate + 2 NADH + 2 H+ (R00286, EC 1.1.1.22). Catalysed by UDPglucose 6-dehydrogenase: tuaD (TBK1r_03900).
  Ethanol <=> Acetaldehyde. Ethanol + NAD+ <=> Acetaldehyde + NADH + H+ (R00754, EC 1.1.1.1). Catalysed by alcohol dehydrogenase, propanol-preferring: adh_2 (TBK1r_55030).
  D-Fructose 1-phosphate <=> Glycerone phosphate. D-Fructose 1-phosphate <=> Glycerone phosphate + D-Glyceraldehyde (R02568, EC 4.1.2.13). Catalysed by fructose-bisphosphate aldolase, class II: fda; fructose-bisphosphate aldolase, class I: fbaB.
  D-Glucose 1-phosphate <=> alpha-D-Glucose. D-Glucose 1-phosphate + H2O <=> alpha-D-Glucose + Orthophosphate (R00947, EC 3.1.3.10). Catalysed by glucose-1-phosphatase: yihX (TBK1r_13320).
  alpha-D-Glucose <=> beta-D-Glucose (R01602, EC 5.1.3.3). Catalysed by aldose 1-epimerase: mro_1 (TBK1r_09300), galM (TBK1r_46200), mro_2 (TBK1r_56850).
  beta-D-Glucose <=> D-Glucono-1,5-lactone. beta-D-Glucose + NAD+ <=> D-Glucono-1,5-lactone + NADH + H+ (R01520, EC 1.1.1.47). Catalysed by glucose 1-dehydrogenase: ycdF_1 (TBK1r_31020).
  D-Glucono-1,5-lactone <=> D-Gluconic acid. D-Glucono-1,5-lactone + H2O <=> D-Gluconic acid (R01519, EC 3.1.1.17). Catalysed by gluconolactonase: gnl_1 (TBK1r_15470), gnl_2 (TBK1r_19720), gnl_4 (TBK1r_67240).
  beta-D-Glucose <=> D-Glucono-1,5-lactone. beta-D-Glucose + NADP+ <=> D-Glucono-1,5-lactone + NADPH + H+ (R01521, EC 1.1.1.47). Catalysed by glucose 1-dehydrogenase: ycdF_1.
  beta-D-Glucose <=> beta-D-Glucose 6-phosphate. ATP + beta-D-Glucose <=> ADP + beta-D-Glucose 6-phosphate (R01600, EC 2.7.1.2). Catalysed by glucokinase: glcK_1 (TBK1r_33250), glcK_2 (TBK1r_38330), mak (TBK1r_55500), glcK_3 (TBK1r_71390).
  alpha-D-Glucose <=> alpha-D-Glucose 6-phosphate. ATP + alpha-D-Glucose <=> ADP + alpha-D-Glucose 6-phosphate (R01786, EC 2.7.1.2). Catalysed by glucokinase: glcK_1, glcK_2, mak, glcK_3.
  D-Glucose 1-phosphate <=> alpha-D-Glucose 6-phosphate (R00959, EC 5.4.2.2). Catalysed by phosphoglucomutase: pgcA (TBK1r_57580).
  myo-Inositol <=> 2,4,6/3,5-Pentahydroxycyclohexanone. myo-Inositol + NAD+ <=> 2,4,6/3,5-Pentahydroxycyclohexanone + NADH + H+ (R01183, EC 1.1.1.18). Catalysed by myo-inositol 2-dehydrogenase / D-chiro-inositol 1-dehydrogenase: afr_3 (TBK1r_08870), iolG_9 (TBK1r_12860).
  Benzoyl phosphate <=> Benzoate. Benzoyl phosphate + H2O <=> Benzoate + Orthophosphate (R01421, EC 3.6.1.7). Catalysed by acylphosphatase: acyP (TBK1r_65330).
  Pyridoxamine <=> Pyridoxal. Pyridoxamine + H2O + Oxygen <=> Pyridoxal + Ammonia + Hydrogen peroxide (R01710, EC 1.4.3.5). Catalysed by pyridoxamine 5'-phosphate oxidase: TBK1r_50220, pdxH_1 (TBK1r_64890), pdxH_2 (TBK1r_74600).
  Pyridoxine <=> Pyridoxal. Pyridoxine + Oxygen <=> Pyridoxal + Hydrogen peroxide (R01711, EC 1.4.3.5). Catalysed by pyridoxamine 5'-phosphate oxidase: TBK1r_50220, pdxH_1, pdxH_2.
  O-Phospho-L-homoserine <=> L-Threonine. O-Phospho-L-homoserine + H2O <=> L-Threonine + Orthophosphate (R01466, EC 4.2.3.1). Catalysed by threonine synthase: thrC_1 (TBK1r_26210), thrC_2 (TBK1r_46460).
  L-Threonine <=> Glycine. L-Threonine <=> Glycine + Acetaldehyde (R00751, EC 4.1.2.48). Catalysed by threonine aldolase: ltaE (TBK1r_19830).
  L-Homoserine <=> L-Aspartate 4-semialdehyde. L-Homoserine + NAD+ <=> L-Aspartate 4-semialdehyde + NADH + H+ (R01773, EC 1.1.1.3). Catalysed by homoserine dehydrogenase: hom (TBK1r_12390).
  L-Homoserine <=> L-Aspartate 4-semialdehyde. L-Homoserine + NADP+ <=> L-Aspartate 4-semialdehyde + NADPH + H+ (R01775, EC 1.1.1.3). Catalysed by homoserine dehydrogenase: hom.
  L-Homoserine <=> O-Succinyl-L-homoserine. Succinyl-CoA + L-Homoserine <=> CoA + O-Succinyl-L-homoserine (R01777, EC 2.3.1.46). Catalysed by homoserine O-acetyltransferase/O-succinyltransferase: metX (TBK1r_32950).
  L-Rhamnose <=> L-Rhamnulose (R02437, EC 5.3.1.14). Catalysed by L-rhamnose isomerase: rhaA (TBK1r_05420).
  L-Rhamnulose <=> L-Rhamnulose 1-phosphate. ATP + L-Rhamnulose <=> ADP + L-Rhamnulose 1-phosphate (R03014, EC 2.7.1.5). Catalysed by rhamnulokinase: rhaB (TBK1r_57160).
  (S)-Lactate <=> Pyruvate. (S)-Lactate + NAD+ <=> Pyruvate + NADH + H+ (R00703, EC 1.1.1.27). Catalysed by L-lactate dehydrogenase: ldh (TBK1r_30900).
  epsilon-Caprolactone <=> 6-Hydroxyhexanoic acid. epsilon-Caprolactone + H2O <=> 6-Hydroxyhexanoic acid (R03751, EC 3.1.1.17). Catalysed by gluconolactonase: gnl_1, gnl_2, gnl_4.
  LL-2,6-Diaminoheptanedioate <=> meso-2,6-Diaminoheptanedioate (R02735, EC 5.1.1.7). Catalysed by diaminopimelate epimerase: dapF (TBK1r_58220).
  meso-2,6-Diaminoheptanedioate <=> L-Lysine. meso-2,6-Diaminoheptanedioate <=> L-Lysine + CO2 (R00451, EC 4.1.1.20). Catalysed by diaminopimelate decarboxylase: lysA_1 (TBK1r_11590), lysA_2 (TBK1r_49520).
  4-Hydroxy-3-methoxy-benzaldehyde <=> Vanillate. 4-Hydroxy-3-methoxy-benzaldehyde + NAD+ + H2O <=> Vanillate + NADH + H+ (R05699, EC 1.2.1.67). Catalysed by vanillin dehydrogenase: yfmT (TBK1r_70910).
  L-Fucose <=> L-Fuculose (R03163, EC 5.3.1.25, 5.3.1.3). Catalysed by L-fucose/D-arabinose isomerase: fucI (TBK1r_62730).
  L-Fuculose 1-phosphate <=> (S)-Lactaldehyde + Glycerone phosphate. L-Fuculose 1-phosphate <=> Glycerone phosphate + (S)-Lactaldehyde (R02262, EC 4.1.2.17). Catalysed by L-fuculose-phosphate aldolase: mtnB (TBK1r_30910).
  D-Allose 6-phosphate <=> D-Allulose 6-phosphate (R09030, EC 5.3.1.6). Catalysed by ribose 5-phosphate isomerase B: rpiB_1, rpiB_2.
  7-Methyl-3-oxo-6-octenoyl-CoA <=> 5-Methylhex-4-enoyl-CoA + Acetyl-CoA. 7-Methyl-3-oxo-6-octenoyl-CoA + CoA <=> 5-Methylhex-4-enoyl-CoA + Acetyl-CoA (R08091, EC 2.3.1.16). Catalysed by acetyl-CoA acyltransferase: phbA.
  (2E)-5-Methylhexa-2,4-dienoyl-CoA <=> 3-Hydroxy-5-methylhex-4-enoyl-CoA. (2E)-5-Methylhexa-2,4-dienoyl-CoA + H2O <=> 3-Hydroxy-5-methylhex-4-enoyl-CoA (R08093, EC 4.2.1.17). Catalysed by 3-hydroxyacyl-CoA dehydrogenase / enoyl-CoA hydratase / 3-hydroxybutyryl-CoA epimerase: fadJ; 3-hydroxyacyl-CoA dehydrogenase / enoyl-CoA hydratase / 3-hydroxybutyryl-CoA epimerase / enoyl-CoA isomerase: fadB.
  3-Hydroxy-5-methylhex-4-enoyl-CoA <=> 5-Methyl-3-oxo-4-hexenoyl-CoA. 3-Hydroxy-5-methylhex-4-enoyl-CoA + NAD+ <=> 5-Methyl-3-oxo-4-hexenoyl-CoA + NADH + H+ (R08094, EC 1.1.1.35). Catalysed by 3-hydroxyacyl-CoA dehydrogenase / enoyl-CoA hydratase / 3-hydroxybutyryl-CoA epimerase: fadJ; 3-hydroxyacyl-CoA dehydrogenase / enoyl-CoA hydratase / 3-hydroxybutyryl-CoA epimerase / enoyl-CoA isomerase: fadB.
  5-Methyl-3-oxo-4-hexenoyl-CoA <=> 3-Methylcrotonyl-CoA. 5-Methyl-3-oxo-4-hexenoyl-CoA + CoA <=> 3-Methylcrotonyl-CoA + Acetyl-CoA (R08095, EC 2.3.1.16). Catalysed by acetyl-CoA acyltransferase: phbA.
  O-Phospho-L-serine <=> 3-Phosphonooxypyruvate. O-Phospho-L-serine + 2-Oxoglutarate <=> 3-Phosphonooxypyruvate + L-Glutamate (R04173, EC 2.6.1.52). Catalysed by phosphoserine aminotransferase: serC (TBK1r_69550).
  2,3,4,5-Tetrahydrodipicolinate <=> (2S,4S)-4-Hydroxy-2,3,4,5-tetrahydrodipicolinate. 2,3,4,5-Tetrahydrodipicolinate + NAD+ + H2O <=> (2S,4S)-4-Hydroxy-2,3,4,5-tetrahydrodipicolinate + NADH + H+ (R04198, EC 1.17.1.8). Catalysed by 4-hydroxy-tetrahydrodipicolinate reductase: dapB (TBK1r_70240).
  2,3,4,5-Tetrahydrodipicolinate <=> (2S,4S)-4-Hydroxy-2,3,4,5-tetrahydrodipicolinate. 2,3,4,5-Tetrahydrodipicolinate + NADP+ + H2O <=> (2S,4S)-4-Hydroxy-2,3,4,5-tetrahydrodipicolinate + NADPH + H+ (R04199, EC 1.17.1.8). Catalysed by 4-hydroxy-tetrahydrodipicolinate reductase: dapB.
  3-Chloro-cis,cis-muconate <=> Protoanemonin. 3-Chloro-cis,cis-muconate <=> Protoanemonin + Hydrochloric acid + CO2 (R05390, EC 5.5.1.1). Catalysed by muconate cycloisomerase: catB.
  Chloroacetaldehyde <=> Chloroacetic acid. Chloroacetaldehyde + NAD+ + H2O <=> Chloroacetic acid + NADH + H+ (R05286, EC 1.2.1.3). Catalysed by aldehyde dehydrogenase (NAD+): aldA, puuC.
  Chloroacetic acid <=> Glycolate. Chloroacetic acid + H2O <=> Glycolate + Hydrochloric acid (R05287, EC 3.8.1.2). Catalysed by 2-haloacid dehalogenase: dehH2 (TBK1r_10190).
  4-Methylmuconolactone <=> 3-Methyl-cis,cis-hexadienedioate (R05300, EC 5.5.1.1). Catalysed by muconate cycloisomerase: catB.
  trans-3-Chloro-2-propene-1-ol <=> trans-3-Chloroallyl aldehyde. trans-3-Chloro-2-propene-1-ol + NAD+ <=> trans-3-Chloroallyl aldehyde + NADH + H+ (R05233, EC 1.1.1.1). Catalysed by alcohol dehydrogenase, propanol-preferring: adh_2.
  trans-3-Chloroallyl aldehyde <=> trans-3-Chloroacrylic acid. trans-3-Chloroallyl aldehyde + H2O <=> trans-3-Chloroacrylic acid + 2 H+ (R05237, EC 1.2.1.3). Catalysed by aldehyde dehydrogenase (NAD+): aldA, puuC.
  cis-3-Chloro-2-propene-1-ol <=> cis-3-Chloroallyl aldehyde. cis-3-Chloro-2-propene-1-ol + NAD+ <=> cis-3-Chloroallyl aldehyde + NADH + H+ (R05234, EC 1.1.1.1). Catalysed by alcohol dehydrogenase, propanol-preferring: adh_2.
  cis-3-Chloroallyl aldehyde <=> cis-3-Chloroacrylic acid. cis-3-Chloroallyl aldehyde + H2O <=> cis-3-Chloroacrylic acid + 2 H+ (R05238, EC 1.2.1.3). Catalysed by aldehyde dehydrogenase (NAD+): aldA, puuC.
  Benzoylacetyl-CoA <=> Benzoyl-CoA. Benzoylacetyl-CoA + CoA <=> Benzoyl-CoA + Acetyl-CoA (R05506, EC 2.3.1.16). Catalysed by acetyl-CoA acyltransferase: phbA.
  1-Hydroxymethylnaphthalene <=> 1-Naphthaldehyde. 1-Hydroxymethylnaphthalene + NAD+ <=> 1-Naphthaldehyde + NADH + H+ (R06917, EC 1.1.1.1). Catalysed by alcohol dehydrogenase, propanol-preferring: adh_2.
  (2-Naphthyl)methanol <=> 2-Naphthaldehyde. (2-Naphthyl)methanol + NAD+ <=> 2-Naphthaldehyde + NADH + H+ (R06927, EC 1.1.1.1). Catalysed by alcohol dehydrogenase, propanol-preferring: adh_2.
  Trinitrotoluene <=> 4-Hydroxylamino-2,6-dinitrotoluene. Trinitrotoluene + 2 NADPH + 2 H+ <=> 4-Hydroxylamino-2,6-dinitrotoluene + 2 NADP+ + H2O (R08014, EC 1.-.-.-). Catalysed by N-ethylmaleimide reductase: nemA (TBK1r_09010).
  Trinitrotoluene <=> 4-Hydroxylamino-2,6-dinitrotoluene. Trinitrotoluene + 2 NADH + 2 H+ <=> 4-Hydroxylamino-2,6-dinitrotoluene + 2 NAD+ + H2O (R08017, EC 1.-.-.-). Catalysed by N-ethylmaleimide reductase: nemA.
  Trinitrotoluene <=> 2-Hydroxylamino-4,6-dinitrotoluene. Trinitrotoluene + 2 NADH + 2 H+ <=> 2-Hydroxylamino-4,6-dinitrotoluene + 2 NAD+ + H2O (R08042, EC 1.-.-.-). Catalysed by N-ethylmaleimide reductase: nemA.
  3-Fluoro-cis,cis-muconate <=> 4-Fluoromuconolactone (R08116, EC 5.5.1.1). Catalysed by muconate cycloisomerase: catB.
  1D-chiro-Inositol <=> 1-Keto-D-chiro-inositol. 1D-chiro-Inositol + NAD+ <=> 1-Keto-D-chiro-inositol + NADH + H+ (R09951, EC 1.1.1.369). Catalysed by myo-inositol 2-dehydrogenase / D-chiro-inositol 1-dehydrogenase: afr_3, iolG_9.
  2-Aminoethylphosphonate <=> Phosphonoacetaldehyde. 2-Aminoethylphosphonate + Oxygen + H2O <=> Phosphonoacetaldehyde + Ammonia + Hydrogen peroxide (R13389, EC 1.5.3.27). Catalysed by 2-(methylaminoethyl)phosphonate oxidase: mlr (TBK1r_59110).
  D-erythro-3-Hydroxyaspartate <=> Iminoaspartate. D-erythro-3-Hydroxyaspartate <=> Iminoaspartate + H2O (R13464, EC 4.2.1.184). Catalysed by (3S)-3-hydroxy-D-aspartate dehydratase: tdcB (TBK1r_20500).
  3,24-Dioxocholest-4-en-26-oyl-CoA <=> 3-Oxochol-4-en-24-oyl-CoA. 3,24-Dioxocholest-4-en-26-oyl-CoA + CoA <=> 3-Oxochol-4-en-24-oyl-CoA + Propanoyl-CoA (R13467, EC 2.3.1.16). Catalysed by acetyl-CoA acyltransferase: phbA.
  3,22-Dioxochol-4-en-24-oyl-CoA <=> 3-Oxopregnene-20-carboxyl-CoA. 3,22-Dioxochol-4-en-24-oyl-CoA + CoA <=> 3-Oxopregnene-20-carboxyl-CoA + Acetyl-CoA (R13471, EC 2.3.1.16). Catalysed by acetyl-CoA acyltransferase: phbA.
  3-[(3aS,4S,5R,7aS)-5-Hydroxy-7a-methyl-1-oxooctahydro-1H-inden-4-yl]-3-oxopropanoyl-CoA <=> (3aS,4S,5R,7aS)-5-Hydroxy-7a-methyl-1-oxooctahydro-1H-indene-4-carboxyl-CoA + Acetyl-CoA. 3-[(3aS,4S,5R,7aS)-5-Hydroxy-7a-methyl-1-oxooctahydro-1H-inden-4-yl]-3-oxopropanoyl-CoA + CoA <=> (3aS,4S,5R,7aS)-5-Hydroxy-7a-methyl-1-oxooctahydro-1H-indene-4-carboxyl-CoA + Acetyl-CoA (R13479, EC 2.3.1.16). Catalysed by acetyl-CoA acyltransferase: phbA.
  9-Carboxy-6-methyl-3,7-dioxononanoyl-CoA <=> 7-Carboxy-4-methyl-5-oxoheptanoyl-CoA. 9-Carboxy-6-methyl-3,7-dioxononanoyl-CoA + CoA <=> 7-Carboxy-4-methyl-5-oxoheptanoyl-CoA + Acetyl-CoA (R13483, EC 2.3.1.16). Catalysed by acetyl-CoA acyltransferase: phbA.

This pathway is Microbial metabolism in diverse environments - Stieleria magnilauensis.
KEGG pathway smae01120

## Modules complete in this genome
  Pentose phosphate pathway (Pentose phosphate cycle) (M00004)
  Pentose phosphate pathway, oxidative phase, glucose-6P => ribulose-5P (M00006)
  Pentose phosphate pathway, non-oxidative phase, fructose-6P => ribose-5P (M00007)
  Assimilatory sulfate reduction, sulfate => H2S (M00176)
  Phosphate acetyltransferase-acetate kinase pathway, acetyl-CoA => acetate (M00579)
